Fructose and mannose metabolism in Saccharomyces cerevisiae S288C
Subsystem of The Consensus Genome-Scale Metabolic Model of Yeast (hongzhonglu/digital_cell_course), a genome-scale metabolic model of Saccharomyces cerevisiae S288C. It holds 8 reactions and 9 genes.

- D-mannose 1-phosphate + GTP + H+ => diphosphate + GDP-alpha-D-mannose in the cytoplasm. mannose-1-phosphate guanylyltransferase (EC 2.7.7.13), encoded by PSA1.
- D-mannose 1-phosphate <=> D-mannose 6-phosphate in the cytoplasm. phosphomannomutase (EC 5.4.2.8), encoded by SEC53.
- D-mannose 6-phosphate <=> D-fructose 6-phosphate in the cytoplasm. mannose-6-phosphate isomerase (EC 5.3.1.8), encoded by PMI40. alternative MetaNetX ID MNXR124423 (PR #220)
- ATP + D-fructose 6-phosphate => ADP + beta-D-fructose 2,6-bisphosphate + H+ in the cytoplasm. 6-phosphofructo-2-kinase (EC 2.7.1.105), encoded by PFK26 or PFK27.
- beta-D-fructose 2,6-bisphosphate + H2O => D-fructose 6-phosphate + phosphate in the cytoplasm. fructose-2,6-bisphosphate 2-phosphatase (EC 3.1.3.46), encoded by YLR345W or FBP26.
- ATP + D-fructose 1-phosphate => ADP + D-fructose 1,6-bisphosphate + H+ in the cytoplasm. fructose-1-phosphate kinase, no gene assigned.
- ATP + beta-D-Fructose 6-phosphate => ADP + beta-D-fructose 2,6-bisphosphate + H+ in the cytoplasm. ATP:D-fructose-6-phosphate 2-phosphotransferase (EC 2.7.1.105, 3.1.3.46), encoded by YLR345W. added after new annotation (PR #142)
- ATP + D-glyceraldehyde => ADP + glyceraldehyde 3-phosphate + H+ in the cytoplasm. D-glyceraldehyde kinase (EC 2.7.1.28), encoded by DAK1 or DAK2. New rxns from databases curation (PR #304)

Genes: PFK26, PFK27, YLR345W, FBP26, PSA1, PMI40, SEC53, DAK1, DAK2